Pseudomonas_aeruginosa_F23197_SEED_model (liaochen1988/Source_code_for_Pseudomonas_Metabolomics_Paper): Reactions with no subsystem (part 3 of 3)
Organism: Pseudomonas aeruginosa
432 reactions and 322 genes.

279. DNA replication (rxn13783_c0)
   => DNA replication  (cytosol_0)
   Genes: fig|287.6611.peg.1854 and unknown genes and (fig|287.6611.peg.742 or fig|287.6611.peg.4925) and unknown genes and fig|287.6611.peg.1823 and fig|287.6611.peg.1 and fig|287.6611.peg.4 and (fig|287.6611.peg.2008 or fig|287.6611.peg.4926) and fig|287.6611.peg.2 and fig|287.6611.peg.1376 and fig|287.6611.peg.1822 and fig|287.6611.peg.993 and fig|287.6611.peg.5974 and unknown genes and fig|287.6611.peg.3703 and fig|287.6611.peg.3697 and fig|287.6611.peg.5561 and fig|287.6611.peg.2060 and unknown gene

280. ATP:guanidinoethyyl-methyl-phosphate phosphotransferase (rxn03046_c0), EC 2.7.3.7
   ATP + Guanidinoethyl methyl phosphate <=> ADP + H+ + N'-Phosphoguanidinoethyl methyl phosphate  (cytosol_0)
   Genes: fig|287.6611.peg.5763

281. Sulfate adenyltransferase (rxn09240_c0)
   H2O + ATP + GTP + Sulfate <=> Phosphate + PPi + GDP + H+ + APS  (cytosol_0)
   Genes: fig|287.6611.peg.4798 and fig|287.6611.peg.4797

282. AMP sulfite thioredoxin disulfide oxidoreductaseadenosine 5 phosphosulfate forming (rxn05256_c0), EC 1.8.4.10
   APS + trdrd => AMP + H+ + Sulfite + trdox  (cytosol_0)
   Genes: unknown gene and fig|287.6611.peg.3465

283. O-Succinylbenzoyl-CoA 1,4-dihydroxy-2-naphthoate-lyase (rxn02898_c0), EC 4.1.3.36
   Succinylbenzoyl-CoA => CoA + 1-4-Dihydroxy-2-naphthoate  (cytosol_0)
   Genes: fig|287.6611.peg.3188

284. N-Acyl-D-glucosamine 6-phosphate 2-epimerase (rxn06240_c0), EC 5.1.3.9
   N-Acyl-D-mannosamine 6-phosphate <=> N-Acyl-D-glucosamine 6-phosphate  (cytosol_0)
   Genes: fig|287.6611.peg.4057

285. Deoxylimonate A-ring-lactonohydrolase (rxn06488_c0), EC 3.1.1.46
   H2O + Deoxylimonate <=> H+ + Deoxylimononic acid D-ring-lactone  (cytosol_0)
   Genes: fig|287.6611.peg.1714 or fig|287.6611.peg.330

286. Methylenediurea aminohydrolase (rxn03506_c0), EC 3.5.3.21
   H2O + Methylenediurea <=> NH3 + N-(Carboxyaminomethyl)urea  (cytosol_0)
   Genes: fig|287.6611.peg.3806

287. N-(Carboxyaminomethyl)urea aminohydrolase (rxn03507_c0), EC 3.5.3.21
   2 H+ + N-(Carboxyaminomethyl)urea <=> CO2 + N-(Aminomethyl)urea  (cytosol_0)
   Genes: fig|287.6611.peg.3806

288. succinate dehyrdogenase (rxn10126_c0)
   FADH2 + Ubiquinone-8 => FAD + H+ + Ubiquinol-8  (cytosol_0)
   Genes: (fig|287.6611.peg.3640 and fig|287.6611.peg.3641) or fig|287.6611.peg.3643 or fig|287.6611.peg.3642

289. rxn03463 (rxn03463_c0), EC 2.4.99.8
   CMP-N-acetylneuraminate + GT1a <=> CMP + H+ + GQ1  (cytosol_0)
   Genes: fig|287.6611.peg.940

290. Acylneuraminyl hydrolase (rxn03465_c0), EC 3.2.1.18
   Neu5Ac + GT1b <=> H2O + GQ1  (cytosol_0)
   Genes: fig|287.6611.peg.5432

291. ATP:nucleoside-phosphate phosphotransferase (rxn05814_c0), EC 2.7.4.4
   ATP + Nucleoside phosphate <=> ADP + NDP  (cytosol_0)
   Genes: fig|287.6611.peg.5861

292. L-Serine hydro-lyase (adding homocysteine) (rxn00953_c0), EC 4.2.1.22
   L-Serine + Homocysteine <=> H2O + Cystathionine  (cytosol_0)
   Genes: fig|287.6611.peg.426 or fig|287.6611.peg.426

293. Formate:dihydrofolate ligase (ADP-forming) (rxn01604_c0), EC 6.3.4.17
   ATP + Formate + Dihydrofolate <=> ADP + Phosphate + 10-Formyldihydrofolate  (cytosol_0)
   Genes: fig|287.6611.peg.4286

294. O3 acetyl L serine thiosulfate 2 amino 2 carboxyethyltransferase reducing L cysteine forming (rxn05733_c0), EC 2.5.1.47, 2.5.1.49
   H2S2O3 + O-Acetyl-L-serine + trdrd => Acetate + H+ + Sulfite + L-Cysteine + trdox  (cytosol_0)
   Genes: fig|287.6611.peg.3092 or fig|287.6611.peg.2405

295. NADH:4-nitroquinoline-N-oxide oxidoreductase (rxn02951_c0), EC 1.7.1.9
   2 NADH + 2 H+ + 4-Nitroquinoline 1-oxide <=> H2O + 2 NAD + 4-Hydroxyaminoquinoline N-oxide  (cytosol_0)
   Genes: fig|287.6611.peg.1616

296. NADPH:4-nitroquinoline-N-oxide oxidoreductase (rxn02952_c0), EC 1.7.1.9
   2 NADPH + 2 H+ + 4-Nitroquinoline 1-oxide <=> H2O + 2 NADP + 4-Hydroxyaminoquinoline N-oxide  (cytosol_0)
   Genes: fig|287.6611.peg.1616

297. 1-(4-Hydroxyphenyl)-2-(methylamino)ethanol hydro-lyase (rxn02412_c0), EC 4.2.1.88
   1-(4-Hydroxyphenyl)-2-(methylamino)ethanol <=> Methanamine + 4-Hydroxyphenylacetaldehyde  (cytosol_0)
   Genes: fig|287.6611.peg.1528

298. N-Methylhexanamide amidohydrolase (rxn02584_c0), EC 3.5.1.39
   H2O + N-Methylhexanamide <=> Methanamine + Hexanoate  (cytosol_0)
   Genes: fig|287.6611.peg.1398 or fig|287.6611.peg.3049

299. rxn02687 (rxn02687_c0), EC 1.1.1.379, 1.2.1.-
   NAD + (R)-Mandelate <=> NADH + H+ + Benzoylformate  (cytosol_0)
   Genes: fig|287.6611.peg.1897

300. reduced riboflavin NAD oxidoreductase (rxn08521_c0), EC 1.5.1.30, 1.5.1.41
   NADH + 2 H+ + Riboflavin <=> NAD + Reduced riboflavin  (cytosol_0)
   Genes: fig|287.6611.peg.3421

301. NAD kinase (dTTP) (rxn10060_c0), EC 2.7.1.23
   NAD + TTP <=> NADP + H+ + dTDP  (cytosol_0)
   Genes: fig|287.6611.peg.1926

302. methionyl aminopeptidase (rxn12638_c0)
   H2O + gly-pro-L => Glycine + L-Proline  (cytosol_0)
   Genes: (fig|287.6611.peg.2346 or fig|287.6611.peg.1687 or fig|287.6611.peg.1359) or fig|287.6611.peg.1177 or fig|287.6611.peg.1931

303. FACOAL150(anteiso) (rxn05248_c0), EC 6.2.1.3
   ATP + CoA + fa4 => PPi + AMP + fa4coa  (cytosol_0)
   Genes: fig|287.6611.peg.1147 or fig|287.6611.peg.1716 or fig|287.6611.peg.1715 or fig|287.6611.peg.3607

304. lactate oxidation (rxn08792_c0), EC 1.1.2.3
   L-Lactate + Ubiquinone-8 => Pyruvate + Ubiquinol-8  (cytosol_0)
   Genes: fig|287.6611.peg.5267 or fig|287.6611.peg.2764

305. Biuret amidohydrolase (rxn03848_c0), EC 3.5.1.84
   H2O + H+ + Biuret <=> CO2 + NH3 + Urea  (cytosol_0)
   Genes: fig|287.6611.peg.19 or fig|287.6611.peg.4126

306. uracil 5 carboxylate carboxy lyase uracil forming (rxn00716_c0), EC 4.1.1.66
   H+ + Uracil 5-carboxylate <=> CO2 + Uracil  (cytosol_0)
   Genes: fig|287.6611.peg.5403

307. D ribose aldose ketose isomerase (rxn00798_c0), EC 5.3.1.20
   D-Ribose <=> D-Ribulose  (cytosol_0)
   Genes: fig|287.6611.peg.1901

308. 14-methyl-trans-pentadec-2-enoyl-ACP:NAD+ oxidoreductase (A-specific) (rxn05450_c0), EC 1.3.1.0
   NADH + H+ + 14-methyl-trans-pentadec-2-enoyl-ACP => NAD + 14-methyl-pentadecanoyl-ACP  (cytosol_0)
   Genes: fig|287.6611.peg.3407

309. Undecaprenyl-diphospho-N-acetylmuramoyl-(N-acetylglucosamine)- (rxn03406_c0), EC 6.3.1.2
   ATP + NH3 + Undecaprenyl-diphospho-N-acetylmuramoyl-(N-acetylglucosamine)-L-alanyl-D-glutamyl-L-lysyl-D-alanyl-D-alanine => ADP + Phosphate + H+ + Undecaprenyl-diphospho-N-acetylmuramoyl-(N-acetylglucosamine)-L-alanyl-D-glutaminyl-L-lysyl-D-alanyl-D-alanine  (cytosol_0)
   Genes: fig|287.6611.peg.5630

310. 10-methyl-trans-undec-2-enoyl-ACP:NAD+ oxidoreductase (A-specific) (rxn05448_c0), EC 1.3.1.0
   NADH + H+ + 10-methyl-trans-undec-2-enoyl-ACP => NAD + 10-methyl-undecanoyl-ACP  (cytosol_0)
   Genes: fig|287.6611.peg.3407

311. 6-methyl-trans-hept-2-enoyl-ACP:NAD+ oxidoreductase (A-specific) (rxn05446_c0), EC 1.3.1.0
   NADH + H+ + 6-methyl-trans-hept-2-enoyl-ACP => NAD + 6-methyl-heptanoyl-ACP  (cytosol_0)
   Genes: fig|287.6611.peg.3407

312. guanylate kinase (GMP:dATP) (rxn09562_c0)
   H+ + dATP + GMP <=> GDP + dADP  (cytosol_0)
   Genes: fig|287.6611.peg.5861

313. rxn03282 (rxn03282_c0), EC 1.1.1.1
   NAD + 5beta-Cholestane-3alpha,7alpha,26-triol <=> NADH + H+ + 3alpha,7alpha-Dihydroxy-5beta-cholestan-26-al  (cytosol_0)
   Genes: fig|287.6611.peg.4099 or fig|287.6611.peg.5705 or fig|287.6611.peg.3074 or fig|287.6611.peg.3209 or fig|287.6611.peg.2876 or fig|287.6611.peg.5955

314. acyl-CoA dehydrogenase (octanoyl-CoA) (rxn10011_c0)
   NADH + H+ + (2E)-Octenoyl-CoA => NAD + Octanoyl-CoA  (cytosol_0)
   Genes: fig|287.6611.peg.2817 or fig|287.6611.peg.2576

315. RNA transcription (rxn13784_c0)
   => RNA transcription  (cytosol_0)
   Genes: fig|287.6611.peg.705 and fig|287.6611.peg.704 and unknown genes and fig|287.6611.peg.616 and unknown gene and fig|287.6611.peg.1550 and unknown gene and fig|287.6611.peg.4539 and fig|287.6611.peg.6103 and fig|287.6611.peg.736 and fig|287.6611.peg.5241

316. rxn02260 (rxn02260_c0), EC 3.1.2.4, 6.2.1.-
   ADP + Phosphate + 3-Hydroxypropanoyl-CoA <=> ATP + CoA + H+ + Hydracrylic acid  (cytosol_0)
   Genes: fig|287.6611.peg.4566

317. (5Z,8Z,11Z,14Z,17Z)-eicosapentaenoate delta8,11-delta7,9-isomerase (rxn04363_c0), EC 5.3.3.13
   Eicosapentaenoic acid <=> (5Z,7E,9E,14Z,17Z)-Eicosapentaenoate  (cytosol_0)
   Genes: fig|287.6611.peg.759 or fig|287.6611.peg.3300

318. Ferrocytochrome-c:oxygen oxidoreductase (rxn00058_c0), EC 1.7.2.1, 1.9.3.1
   O2 + 4 H+ + 4 Cytochrome c2+ <=> 2 H2O + 4 Cytochrome c3+  (cytosol_0)
   Genes: fig|287.6611.peg.117 or fig|287.6611.peg.118 or fig|287.6611.peg.120

319. aldehyde dehydrogenase (aminoacetaldehyde, NAD) (rxn05735_c0)
   H2O + NAD + Aminoacetaldehyde => NADH + Glycine + 2 H+  (cytosol_0)
   Genes: fig|287.6611.peg.5836 or fig|287.6611.peg.3217 or fig|287.6611.peg.232 or fig|287.6611.peg.391 or fig|287.6611.peg.962 or fig|287.6611.peg.3067 or fig|287.6611.peg.786

320. aminopeptidase (rxn12643_c0), EC 3.4.13.18
   H2O + Ala-Leu => L-Alanine + L-Leucine  (cytosol_0)
   Genes: (fig|287.6611.peg.2346 or fig|287.6611.peg.1687 or fig|287.6611.peg.1359) or fig|287.6611.peg.1177 or fig|287.6611.peg.1931

321. Styrene-oxide isomerase (rxn01904_c0), EC 5.3.99.7
   Styrene oxide <=> alpha-Tolualdehyde  (cytosol_0)
   Genes: fig|287.6611.peg.2120

322. 3',5'-Cyclic-nucleotide 5'-nucleotidohydrolase (rxn02334_c0), EC 3.1.4.17
   H2O + 3',5'-Cyclic nucleotide <=> Nucleoside 5'-phosphate  (cytosol_0)
   Genes: fig|287.6611.peg.5473

323. Feruloyl-CoA:quinate O-(hydroxycinnamoyl)transferase (rxn01572_c0), EC 2.3.1.99
   Quinate + Feruloyl-CoA <=> CoA + O-Feruloylquinate  (cytosol_0)
   Genes: fig|287.6611.peg.4345

324. Secondary_alcohol:NAD+ oxidoreductase (rxn05872_c0), EC 1.1.1.1
   NAD + Secondary alcohol <=> NADH + H+ + Ketone  (cytosol_0)
   Genes: fig|287.6611.peg.2876 or fig|287.6611.peg.5955 or fig|287.6611.peg.5705 or fig|287.6611.peg.3074 or fig|287.6611.peg.4099 or fig|287.6611.peg.3209

325. acyl-CoA dehydrogenase (tetradecanoyl-CoA) (rxn10014_c0)
   NADH + H+ + (2E)-Tetradecenoyl-CoA => NAD + Myristoyl-CoA  (cytosol_0)
   Genes: fig|287.6611.peg.2817 or fig|287.6611.peg.2576

326. FACOAL170(anteiso) (rxn05251_c0), EC 6.2.1.3
   ATP + CoA + fa12 => PPi + AMP + fa12coa  (cytosol_0)
   Genes: fig|287.6611.peg.1147 or fig|287.6611.peg.1716 or fig|287.6611.peg.1715 or fig|287.6611.peg.3607

327. Protein biosynthesis (rxn13782_c0)
   => Protein biosynthesis  (cytosol_0)
   Genes: fig|287.6611.peg.5841 and fig|287.6611.peg.721 and fig|287.6611.peg.716 and fig|287.6611.peg.5042 and fig|287.6611.peg.5237 and fig|287.6611.peg.702 and fig|287.6611.peg.1268 and (fig|287.6611.peg.5560 or fig|287.6611.peg.1415) and fig|287.6611.peg.707 and fig|287.6611.peg.1880 and fig|287.6611.peg.1378 and fig|287.6611.peg.2356 and fig|287.6611.peg.8 and fig|287.6611.peg.719 and fig|287.6611.peg.734 and fig|287.6611.peg.735 and (fig|287.6611.peg.693 or fig|287.6611.peg.840) and fig|287.6611.peg.1521 and fig|287.6611.peg.1271 and fig|287.6611.peg.728 and fig|287.6611.peg.713 and fig|287.6611.peg.1174 and fig|287.6611.peg.714 and fig|287.6611.peg.715 and fig|287.6611.peg.720 and fig|287.6611.peg.5049 and fig|287.6611.peg.4299 and fig|287.6611.peg.5840 and fig|287.6611.peg.1206 and fig|287.6611.peg.4788 and fig|287.6611.peg.9 and fig|287.6611.peg.6104 and fig|287.6611.peg.710 and fig|287.6611.peg.706 and fig|287.6611.peg.4842 and fig|287.6611.peg.2050 and fig|287.6611.peg.727 and fig|287.6611.peg.619 and fig|287.6611.peg.1360 and fig|287.6611.peg.701 and (fig|287.6611.peg.732 or fig|287.6611.peg.1416) and fig|287.6611.peg.712 and fig|287.6611.peg.2354 and fig|287.6611.peg.730 and unknown gene and fig|287.6611.peg.5435 and fig|287.6611.peg.3422 and fig|287.6611.peg.5045 and fig|287.6611.peg.4840 and fig|287.6611.peg.733 and fig|287.6611.peg.2358 and fig|287.6611.peg.5438 and fig|287.6611.peg.4841 and fig|287.6611.peg.2507 and fig|287.6611.peg.717 and fig|287.6611.peg.5437 and fig|287.6611.peg.995 and fig|287.6611.peg.18 and fig|287.6611.peg.718 and fig|287.6611.peg.724 and fig|287.6611.peg.4787 and fig|287.6611.peg.2359 and fig|287.6611.peg.722 and fig|287.6611.peg.4362 and unknown gene and fig|287.6611.peg.711 and fig|287.6611.peg.737 and fig|287.6611.peg.4794 and fig|287.6611.peg.2357 and fig|287.6611.peg.723 and fig|287.6611.peg.726 and fig|287.6611.peg.725 and fig|287.6611.peg.5050 and fig|287.6611.peg.729 and unknown gene and fig|287.6611.peg.5562 and fig|287.6611.peg.1316

328. ATP:anthranilate N-adenylyltransferase (rxn00721_c0), EC 2.7.7.55
   ATP + Anthranilate <=> PPi + H+ + N-Adenylylanthranilate  (cytosol_0)
   Genes: fig|287.6611.peg.1358

329. rxn06752 (rxn06752_c0), EC 3.2.1.18
   H2O + GM2 <=> Neu5Ac + GA2  (cytosol_0)
   Genes: fig|287.6611.peg.5432

330. rxn06394 (rxn06394_c0), EC 3.2.1.18
   Neu5Ac + LacCer <=> H2O + GM3  (cytosol_0)
   Genes: fig|287.6611.peg.5432

331. rxn03467 (rxn03467_c0), EC 3.2.1.18
   H2O + GT1b <=> Neu5Ac + GD1b  (cytosol_0)
   Genes: fig|287.6611.peg.5432

332. rxn06760 (rxn06760_c0), EC 3.2.1.18
   Neu5Ac + GM1 <=> H2O + GD1a  (cytosol_0)
   Genes: fig|287.6611.peg.5432

333. rxn03185 (rxn03185_c0), EC 2.4.99.8
   CMP-N-acetylneuraminate + GD1a <=> CMP + H+ + GT1b  (cytosol_0)
   Genes: fig|287.6611.peg.940

334. rxn06759 (rxn06759_c0), EC 2.4.99.8
   CMP-N-acetylneuraminate + GM1 <=> CMP + H+ + GD1b  (cytosol_0)
   Genes: fig|287.6611.peg.940

335. L valine carboxy lyase 2 methylpropanamine forming (rxn01046_c0), EC 4.1.1.14
   H+ + L-Valine <=> CO2 + Isobutylamine  (cytosol_0)
   Genes: fig|287.6611.peg.3744

336. Lysophospholipase L2 (2-acylglycerophosphoglycerol, n-C14:1) (rxn08847_c0), EC 3.1.1.5
   H2O + 2-Acyl-sn-glycero-3-phosphoglycerol tetradec-7-enoyl => H+ + Glycerophosphoglycerol + tetradecenoate  (cytosol_0)
   Genes: fig|287.6611.peg.330 or fig|287.6611.peg.1714

337. acyl-CoA dehydrogenase (hexadecanoyl-CoA) (rxn05732_c0)
   NADH + H+ + (2E)-Hexadecenoyl-CoA => NAD + Palmitoyl-CoA  (cytosol_0)
   Genes: fig|287.6611.peg.2576 or fig|287.6611.peg.2817

338. Adenosine 3 5 bisphosphate 3 phosphohydrolase (rxn00137_c0), EC 3.1.3.7
   H2O + Adenosine 3-5-bisphosphate => Phosphate + AMP  (cytosol_0)
   Genes: fig|287.6611.peg.5693 or fig|287.6611.peg.1031 or fig|287.6611.peg.5691

339. acyl-CoA dehydrogenase (decanoyl-CoA) (rxn10012_c0)
   NADH + H+ + (2E)-Decenoyl-CoA => NAD + Decanoyl-CoA  (cytosol_0)
   Genes: fig|287.6611.peg.2817 or fig|287.6611.peg.2576

340. UDPglucosamine 4-epimerase (rxn02737_c0), EC 5.1.3.16
   UDP-glucosamine <=> UDP-galactosamine  (cytosol_0)
   Genes: fig|287.6611.peg.3944 or fig|287.6611.peg.914 or fig|287.6611.peg.1871

341. L-lysine:oxygen 6-oxidoreductase (deaminating) (rxn07429_c0), EC 1.4.3.20
   H2O + O2 + L-Lysine <=> NH3 + H2O2 + 2-Aminoadipate 6-semialdehyde  (cytosol_0)
   Genes: fig|287.6611.peg.3974

342. 2-Oxoaldehyde:NAD+ 2-oxidoreductase (rxn05975_c0), EC 1.2.1.23
   H2O + NAD + 2-Oxoaldehyde <=> NADH + 2 H+ + 2-Oxo acid  (cytosol_0)
   Genes: fig|287.6611.peg.3989 or fig|287.6611.peg.2971

343. ATP:erythritol 4-phosphotransferase (rxn01754_c0), EC 2.7.1.27
   ATP + Phycite <=> ADP + D-Erythritol 4-phosphate  (cytosol_0)
   Genes: fig|287.6611.peg.1994 or fig|287.6611.peg.1437 or fig|287.6611.peg.1440

344. rxn04132 (rxn04132_c0)
   H2O + 5-Hydroxyisourate => CO2 + H+ + (R)-Allantoin  (cytosol_0)
   Genes: unknown gene

345. ATP:viomycin O-phosphotransferase (rxn02576_c0), EC 2.7.1.103
   ATP + Viomycin <=> ADP + H+ + O-Phosphoviomycin  (cytosol_0)
   Genes: fig|287.6611.peg.1413

346. Se-Adenosylselenohomocysteine hydrolase (rxn03378_c0), EC 3.3.1.1
   H2O + Se-Adenosylselenohomocysteine <=> Adenosine + Selenohomocysteine  (cytosol_0)
   Genes: fig|287.6611.peg.1949 or fig|287.6611.peg.3546 or fig|287.6611.peg.1161

347. L-Serine hydro-lyase (adding homocysteine) (rxn03380_c0), EC 4.2.1.22
   L-Serine + Selenohomocysteine <=> H2O + Selenocystathionine  (cytosol_0)
   Genes: fig|287.6611.peg.426

348. D mannose 6 phosphate aldose ketose isomerase (rxn00559_c0), EC 5.3.1.8
   D-mannose-6-phosphate <=> D-fructose-6-phosphate  (cytosol_0)
   Genes: fig|287.6611.peg.2641 or fig|287.6611.peg.5983 or fig|287.6611.peg.2921 or fig|287.6611.peg.1473

349. ADP:D-fructose-6-phosphate 1-phosphotransferase (rxn04043_c0), EC 2.7.1.146
   ADP + D-fructose-6-phosphate <=> AMP + 2 H+ + D-fructose-1,6-bisphosphate  (cytosol_0)
   Genes: fig|287.6611.peg.3255

350. ATP:D-fructose 6-phosphotransferase (rxn00547_c0), EC 2.7.1.1, 2.7.1.4
   ATP + D-Fructose <=> ADP + H+ + D-fructose-6-phosphate  (cytosol_0)
   Genes: fig|287.6611.peg.2803

351. D glucose 6 phosphate aldose ketose isomerase (rxn00558_c0), EC 5.3.1.9
   D-glucose-6-phosphate <=> D-fructose-6-phosphate  (cytosol_0)
   Genes: fig|287.6611.peg.5227

352. Lysophospholipase L2 (2-acylglycerophosphoethanolamine, n-C14:1) (rxn08840_c0), EC 3.1.1.5
   H2O + 2-Acyl-sn-glycero-3-phosphoethanolamine tetradec-7-enoyl => H+ + Glycerophosphoethanolamine + tetradecenoate  (cytosol_0)
   Genes: fig|287.6611.peg.330 or fig|287.6611.peg.1714

353. NAD+:peptide-diphthamide N-(ADP-D-ribosyl)transferase (rxn06577_c0), EC 2.4.2.36
   NAD + Diphthamide <=> H+ + Nicotinamide + EF-2 N-(ADP-D-ribosyl)diphthamide  (cytosol_0)
   Genes: fig|287.6611.peg.4883

354. DNA-6-O-methylguanine:protein-L-cysteine S-methyltransferase (rxn06647_c0), EC 2.1.1.63
   Protein L-cysteine + DNA containing 6-O-methylguanine <=> Protein S-methyl-L-cysteine + DNA containing guanine  (cytosol_0)
   Genes: fig|287.6611.peg.2197

355. cyclic-imide amidohydrolase (decyclicizing) (rxn04032_c0), EC 3.5.2.16
   H2O + Maleimide <=> H+ + Maleamate  (cytosol_0)
   Genes: fig|287.6611.peg.471

356. ATP:protein-L-histidine N(pi)-phosphotransferase (rxn06197_c0), EC 2.7.13.1
   ATP + Protein histidine <=> ADP + H+ + Protein N-pros-phosphohistidine  (cytosol_0)
   Genes: fig|287.6611.peg.4433

357. FACOAL140(ISO) (rxn05247_c0), EC 6.2.1.3
   ATP + CoA + fa1 => PPi + AMP + fa1coa  (cytosol_0)
   Genes: fig|287.6611.peg.1715 or fig|287.6611.peg.3607 or fig|287.6611.peg.1716 or fig|287.6611.peg.1147

358. Dimethylallyl-diphosphate:aspulvinone-E dimethylallyltransferase (rxn02693_c0), EC 2.5.1.35
   2 DMAPP + Aspulvinone E <=> 2 PPi + 2 H+ + Aspulvinone H  (cytosol_0)
   Genes: fig|287.6611.peg.5884

359. rxn06750 (rxn06750_c0), EC 2.4.99.8
   CMP-N-acetylneuraminate + GM2 <=> CMP + H+ + GD2  (cytosol_0)
   Genes: fig|287.6611.peg.940

360. beta-glucosidase (methyl-alpha-D-glucoside) (rxn09978_c0), EC 3.2.1.21
   H2O + alpha-Methyl-D-glucoside <=> D-Glucose + Methanol  (cytosol_0)
   Genes: fig|287.6611.peg.5432

361. D glucose aldose ketose isomerase (rxn00223_c0), EC 5.3.1.5
   D-Glucose <=> D-Fructose  (cytosol_0)
   Genes: fig|287.6611.peg.5227

362. beta-glucosidase (rxn09979_c0), EC 3.2.1.21
   H2O + beta-Methylglucoside <=> D-Glucose + Methanol  (cytosol_0)
   Genes: fig|287.6611.peg.5432

363. Amylomaltase (maltohexaose) (rxn08129_c0), EC 2.4.1.25
   Maltose + Maltohexaose <=> D-Glucose + Maltoheptaose  (cytosol_0)
   Genes: fig|287.6611.peg.3024

364. malonate carboxy lyase biotin independentbiotin dependent (rxn12206_c0), EC 4.1.1.88, 4.1.1.89
   H+ + Malonate => CO2 + Acetate  (cytosol_0)
   Genes: fig|287.6611.peg.222 and unknown genes and fig|287.6611.peg.221 and unknown gene and fig|287.6611.peg.223 and fig|287.6611.peg.219

365. 3,4-dihydroxy-L-phenylalanine:oxygen oxidoreductase (deaminating) (rxn14282_c0), EC 1.13.12.15
   O2 + 2 L-Dopa <=> 2 NH3 + 2 3-(3,4-Dihydroxyphenyl)pyruvate  (cytosol_0)
   Genes: fig|287.6611.peg.773

366. 4-methyl-trans-pent-2-enoyl-ACP:NAD+ oxidoreductase (A-specific) (rxn05445_c0), EC 1.3.1.0
   NADH + H+ + 4-methyl-trans-pent-2-enoyl-ACP => NAD + 4-methyl-pentanoyl-ACP  (cytosol_0)
   Genes: fig|287.6611.peg.3407

367. 12-methyl-trans-tridec-2-enoyl-ACP:NAD+ oxidoreductase (A-specific) (rxn05449_c0), EC 1.3.1.0
   NADH + H+ + 12-methyl-trans-tridec-2-enoyl-ACP => NAD + 12-methyl-tridecanoyl-ACP  (cytosol_0)
   Genes: fig|287.6611.peg.3407

368. [Protein]-L-serine epimerase (rxn06870_c0), EC 5.1.1.16
   Protein serine <=> [Protein]-D-serine  (cytosol_0)
   Genes: fig|287.6611.peg.5153

369. FACOAL170(ISO) (rxn05252_c0), EC 6.2.1.3
   ATP + CoA + fa11 => PPi + AMP + fa11coa  (cytosol_0)
   Genes: fig|287.6611.peg.1715 or fig|287.6611.peg.3607 or fig|287.6611.peg.1147 or fig|287.6611.peg.1716

370. cyclic 2,3-diphosphoglycerate synthase (rxn02362_c0), EC 4.6.1.-
   ATP + DPG <=> ADP + Phosphate + H+ + cDPG  (cytosol_0)
   Genes: fig|287.6611.peg.1389

371. CMP N acetylneuraminate alpha N acetylneuraminyl 2 3 beta D galactoside alpha 2 8 N acetylneuraminyltransferase (rxn06728_c0), EC 2.4.99.8
   CMP-N-acetylneuraminate + alpha-N-Acetylneuraminyl-2,3-beta-D-galactosyl-R <=> CMP + H+ + alpha-N-Acetylneuraminyl-2,8-alpha-N-acetylneuraminyl-2,3-beta-D- galactosyl-R  (cytosol_0)
   Genes: fig|287.6611.peg.940

372. Lysophospholipase L1 (2-acylglycerophosphoethanolamine, n-C18:0) (periplasm) (rxn08808_c0), EC 3.1.1.5
   H2O + H+ + L-2-Lysophosphatidylethanolamine => Glycerophosphoethanolamine + ocdca  (cytosol_0)
   Genes: fig|287.6611.peg.1714 or fig|287.6611.peg.330

373. Acetyl-CoA:chloramphenicol O3-acetyltransferase (rxn02199_c0), EC 2.3.1.28
   Acetyl-CoA + Chloramphenicol <=> CoA + Chloramphenicol 3-acetate  (cytosol_0)
   Genes: fig|287.6611.peg.416

374. S-Methyl-3-phospho-1-thio-D-glycerate phosphohydrolase (rxn03002_c0), EC 3.1.3.14
   H2O + S-Methyl-3-phospho-1-thio-D-glycerate <=> Phosphate + H+ + S-Methyl-1-thio-D-glycerate  (cytosol_0)
   Genes: fig|287.6611.peg.648 or fig|287.6611.peg.75

375. Lysolecithin 2,3-acylmutase (rxn02391_c0), EC 5.4.1.1
   3-Lysolecithin <=> 2-Lysolecithin  (cytosol_0)
   Genes: fig|287.6611.peg.5245

376. FACOAL150(ISO) (rxn05249_c0), EC 6.2.1.3
   ATP + CoA + fa3 => PPi + AMP + fa3coa  (cytosol_0)
   Genes: fig|287.6611.peg.1147 or fig|287.6611.peg.1716 or fig|287.6611.peg.3607 or fig|287.6611.peg.1715

377. Dihydrolipoamide:NAD+ oxidoreductase (rxn01241_c0), EC 1.8.1.4
   NAD + Dihydrolipoamide <=> NADH + H+ + Lipoamide  (cytosol_0)
   Genes: fig|287.6611.peg.2902 or fig|287.6611.peg.5328 or fig|287.6611.peg.3637

378. 2 oxoglutarate dihydrolipoyllysine residue succinyltransferase lipoyllysine 2 oxidoreductase decarboxylating acceptor succinylating (rxn01243_c0), EC 1.2.4.2
   2-Oxoglutarate + H+ + Lipoamide <=> CO2 + S-Succinyldihydrolipoamide  (cytosol_0)
   Genes: fig|287.6611.peg.5820

379. UDPgalactose D galactosyl 1 4 beta D glucosyl R beta 1 3 galactosyltransferase (rxn06690_c0), EC 2.4.1.179
   UDP-galactose + D-Galactosyl-1,4-beta-D-glucosyl-R <=> UDP + D-Galactosyl-1,3-beta-D-galactosyl-1,4-beta-D-glucosyl-R  (cytosol_0)
   Genes: fig|287.6611.peg.1373

380. Lysophospholipase L2 (2-acylglycerophosphotidate, n-C14:1) (rxn08819_c0), EC 3.1.1.5
   H2O + 2-tetradec-7-enoyl-sn-glycerol 3-phosphate => 2 H+ + Glycerol-3-phosphate + tetradecenoate  (cytosol_0)
   Genes: fig|287.6611.peg.330 or fig|287.6611.peg.1714

381. 8-methyl-trans-non-2-enoyl-ACP:NAD+ oxidoreductase (A-specific) (rxn05447_c0), EC 1.3.1.0
   NADH + H+ + 8-methyl-trans-non-2-enoyl-ACP => NAD + 8-methyl-nonanoyl-ACP  (cytosol_0)
   Genes: fig|287.6611.peg.3407

382. Undecaprenyl-diphospho-N-acetylmuramoyl-(N-acetylglucosamine)- (rxn03409_c0), EC 6.3.1.2
   ATP + NH3 + Undecaprenyl-diphospho-N-acetylmuramoyl--N-acetylglucosamine-L-ala-D-glu-meso-2-6-diaminopimeloyl-D-ala-D-ala => ADP + Phosphate + H+ + Undecaprenyl-diphospho-N-acetylmuramoyl-(N-acetylglucosamine)-L-alanyl-D-glutaminyl-meso-2,6-diaminopimeloyl-D-alanyl-D-alanine  (cytosol_0)
   Genes: fig|287.6611.peg.5630

383. acyl-CoA dehydrogenase (dodecanoyl-CoA) (rxn10013_c0)
   NADH + H+ + (2E)-Dodecenoyl-CoA => NAD + Lauroyl-CoA  (cytosol_0)
   Genes: fig|287.6611.peg.2576 or fig|287.6611.peg.2817

384. adenylate kinase (Inorganic triphosphate) (rxn10052_c0)
   AMP + Triphosphate <=> ADP + PPi  (cytosol_0)
   Genes: fig|287.6611.peg.1330

385. rxn04133 (rxn04133_c0)
   H2O + 5-Hydroxyisourate => CO2 + H+ + Allantoin  (cytosol_0)
   Genes: unknown gene

386. Nitrogen:(NAD) oxidoreductase (N2O-forming) (rxn11937_c0), EC 1.7.99.6
   NADH + H+ + Nitrous oxide => H2O + NAD + N2  (cytosol_0)
   Genes: fig|287.6611.peg.1616

387. Acetamide amidohydrolase (rxn00231_c0), EC 3.5.1.4
   H2O + Acetamide => NH3 + Acetate  (cytosol_0)
   Genes: fig|287.6611.peg.1419 or fig|287.6611.peg.1211 or fig|287.6611.peg.1642

388. hydrogen peroxide reductase (thioredoxin) (rxn09296_c0), EC 1.11.1.-
   H2O2 + trdrd => 2 H2O + trdox  (cytosol_0)
   Genes: fig|287.6611.peg.2654 or fig|287.6611.peg.4409 or fig|287.6611.peg.5761

389. protein dithiol NADP oxidoreductase (rxn06526_c0), EC 1.8.1.8
   NADP + Protein dithiol <=> NADPH + H+ + Protein disulfide  (cytosol_0)
   Genes: fig|287.6611.peg.5345 or fig|287.6611.peg.2653

390. Ferredoxin:NADP+ oxidoreductase (rxn05937_c0), EC 1.18.1.2
   NADP + H+ + Reducedferredoxin <=> NADPH + Oxidizedferredoxin  (cytosol_0)
   Genes: fig|287.6611.peg.1611 or fig|287.6611.peg.5101

391. trans-Octodec-2-enoyl-ACP:NAD+ oxidoreductase (A-specific) (rxn05464_c0), EC 1.3.1.0
   NADH + H+ + trans-Octodec-2-enoyl-ACP => NAD + Octodecanoyl-ACP  (cytosol_0)
   Genes: fig|287.6611.peg.3407

392. 10 Hydroxystearate 10 hydro lyase (rxn02023_c0), EC 4.2.1.53
   (R)-10-Hydroxystearate <=> H2O + Oleate  (cytosol_0)
   Genes: fig|287.6611.peg.2135

393. 3-Hydroxy-2-methylpropanoyl-CoA hydrolase (rxn02406_c0), EC 3.1.2.4
   H2O + 3-Hydroxyisobutyryl-CoA <=> CoA + 2 H+ + 3-Hydroxyisobutyrate  (cytosol_0)
   Genes: fig|287.6611.peg.4566

394. 3-Hydroxy-2-methylpropanoate:NAD+ oxidoreductase (rxn01480_c0), EC 1.1.1.31
   NAD + 3-Hydroxyisobutyrate <=> NADH + H+ + 3-Oxo-2-methylpropanoate  (cytosol_0)
   Genes: (fig|287.6611.peg.1454 or fig|287.6611.peg.4567) or (fig|287.6611.peg.2005 or fig|287.6611.peg.5707 or fig|287.6611.peg.3596 or fig|287.6611.peg.2574 or fig|287.6611.peg.3484) or (fig|287.6611.peg.4567 or fig|287.6611.peg.1454)

395. 2-Methyl-3-oxopropanoate:NAD+ oxidoreductase (CoA-propanoylating) (rxn00671_c0), EC 1.2.1.27
   NAD + CoA + 3-Oxo-2-methylpropanoate <=> NADH + CO2 + Propionyl-CoA  (cytosol_0)
   Genes: (fig|287.6611.peg.4563 or fig|287.6611.peg.1453) or fig|287.6611.peg.4277

396. 2 dehydropantoate formaldehyde lyase 3 methyl 2 oxobutanoate forming (rxn00905_c0), EC 2.1.2.11, 4.1.2.12
   2-Dehydropantoate <=> Formaldehyde + 3-Methyl-2-oxobutanoate  (cytosol_0)
   Genes: fig|287.6611.peg.5354

397. formaldehyde:NAD+ oxidoreductase (mycothiol-formylating) (rxn03618_c0), EC 1.2.1.-, 1.2.1.66
   NAD + Formaldehyde + Mycothiol <=> NADH + H+ + S-Formylmycothiol  (cytosol_0)
   Genes: fig|287.6611.peg.1897

398. 4-(phosphonooxy)threonine:NAD oxidoreductase (rxn11663_c0), EC 1.1.1.262
   NAD + 4-(Phosphonooxy)-threonine <=> NADH + CO2 + 3-Amino-2-oxopropyl phosphate  (cytosol_0)
   Genes: fig|287.6611.peg.2976 or fig|287.6611.peg.633

399. rxn11584 (rxn11584_c0), EC 3.1.8.1
   H2O + Aryl dialkyl phosphate <=> H+ + Phenol + Dialkyl phosphate  (cytosol_0)
   Genes: fig|287.6611.peg.3781

400. S-Adenosyl-L-methionine hydrolase (rxn00125_c0), EC 3.3.1.2
   H+ + 5-Methylthioadenosine + L-Homoserine => S-Adenosyl-L-methionine + H2O  (cytosol_0)
   Genes: unknown gene

401. Biotin synthase (rxn08180_c0), EC 2.8.1.6
   S-Adenosyl-L-methionine + S + Dethiobiotin => L-Methionine + H+ + BIOT + 5'-Deoxyadenosine  (cytosol_0)
   Genes: fig|287.6611.peg.534

402. Biotin:apo-[propionyl-CoA:carbon-dioxide ligase (ADP-forming)] (rxn06734_c0), EC 6.3.4.10
   ATP + BIOT + Apo-[propionyl-CoA-carboxylase (ATP-hydrolysing)] <=> PPi + AMP + H+ + Holo-[propionyl-CoA-carboxylase (ATP-hydrolysing)]  (cytosol_0)
   Genes: fig|287.6611.peg.3019 or fig|287.6611.peg.528

403. Methyltransferase (rxn11944_c0), EC 2.1.1.-
   S-Adenosyl-L-methionine + Tetrahydropteroyltri-L-glutamate => S-Adenosyl-homocysteine + H+ + 5-Methyltetrahydropteroyltri-L-glutamate  (cytosol_0)
   Genes: fig|287.6611.peg.3274

404. 4-amino-5-hydroxymethyl-2-methylpyrimidine synthetase (rxn09997_c0)
   H2O + AIR => Toxopyrimidine + 0.5 O2 + H+ + Phosphate + Glycolaldehyde  (cytosol_0)
   Genes: unknown gene

405. LPS heptose kinase I (LPS core synthesis) (rxn08708_c0)
   heptosyl-heptosyl-kdo2-lipidA + ATP => phospho-heptosyl-heptosyl-kdo2-lipidA + 4 H+ + ADP  (cytosol_0)
   Genes: unknown gene

406. heptosyltransferase III (LPS core synthesis) (rxn08712_c0)
   phospho-heptosyl-heptosyl-kdo2-lipidA + ADP-L-glycero-D-manno-heptose => ADP + heptosyl-phospho-heptosyl-heptosyl-kdo2-lipidA  (cytosol_0)
   Genes: unknown gene

407. LPS heptose kinase II (LPS core synthesis) (rxn08709_c0)
   heptosyl-phospho-heptosyl-heptosyl-kdo2-lipidA + ATP => ADP + phospho-heptosyl-phospho-heptosyl-heptosyl-kdo2-lipidA + H+  (cytosol_0)
   Genes: unknown gene

408. 3-deoxy-D-manno-octulosonic acid transferase III (LPS core biosynthesis) (rxn08954_c0)
   CMP-KDO + phospho-heptosyl-phospho-heptosyl-heptosyl-kdo2-lipidA => H+ + CMP + kdo-phospho-heptosyl-phospho-heptosyl-heptosyl-kdo2-lipidA  (cytosol_0)
   Genes: unknown gene

409. rhamnosyltransferase I (LPS core biosynthesis) (rxn09225_c0)
   4 H+ + kdo-phospho-heptosyl-phospho-heptosyl-heptosyl-kdo2-lipidA + dTDP-rhamnose => inner core oligosaccharide lipid A + dTDP  (cytosol_0)
   Genes: unknown gene

410. glucosyltransferase I (LPS core synthesis) (rxn08618_c0)
   UDP-glucose + inner core oligosaccharide lipid A <=> UDP + 4 H+ + glucosyl-inner core oligosaccharide lipid A  (cytosol_0)
   Genes: fig|287.6611.peg.5517

411. galactosyltransferase I (LPS core synthesis) (rxn08583_c0)
   UDP-glucose + glucosyl-inner core oligosaccharide lipid A => UDP + galactosyl-glucosyl-inner core oligosaccharide lipid A  (cytosol_0)
   Genes: unknown gene

412. glucosyltransferase II (LPS core synthesis) (rxn08619_c0)
   galactosyl-glucosyl-inner core oligosaccharide lipid A + UDP-glucose => glucosyl-galactosyl-glucosyl-inner core oligosaccharide lipid A + UDP  (cytosol_0)
   Genes: unknown gene

413. glucosyltransferase III (LPS core synthesis) (rxn08620_c0)
   UDP-glucose + glucosyl-galactosyl-glucosyl-inner core oligosaccharide lipid A => UDP + glucosyl-glucosyl-galactosyl-glucosyl-inner core oligosaccharide lipid A  (cytosol_0)
   Genes: unknown gene

414. heptosyltransferase IV (LPS core synthesis) (rxn08713_c0)
   glucosyl-glucosyl-galactosyl-glucosyl-inner core oligosaccharide lipid A + ADP-L-glycero-D-manno-heptose => core oligosaccharide lipid A + ADP  (cytosol_0)
   Genes: unknown gene

415. 2-octaprenyl-6-methoxyphenol hydroxylase (rxn12224_c0)
   O2 + 2-Octaprenyl-6-methoxyphenol => 2-Octaprenyl-6-methoxy-1,4-benzoquinone + H2O  (cytosol_0)
   Genes: unknown gene

416. L-aminoadipate-semialdehyde dehydrogenase (NADPH) (rxn09638_c0), EC 1.2.1.95
   ATP + L-2-Aminoadipate + NADPH => PPi + AMP + 2-Aminoadipate 6-semialdehyde + NADP  (cytosol_0)
   Genes: unknown gene

417. 2C methyl D erythritol 2 4 cyclodiphosphate dehydratase (rxn05293_c0)
   H+ + 2-C-methyl-D-erythritol2-4-cyclodiphosphate + NADH => 1-Hydroxy-2-methyl-2-butenyl 4-diphosphate + NAD + H2O  (cytosol_0)
   Genes: unknown gene

418. 2-octaprenylphenol hydroxylase (rxn12225_c0)
   2 2-Octaprenylphenol + O2 => 2 2-Octaprenyl-6-hydroxyphenol  (cytosol_0)
   Genes: unknown gene

419. NCAIR synthetase and NCAIR mutase (rxn05229_c0)
   ATP + AIR + H2CO3 => Phosphate + H+ + 5'-Phosphoribosyl-4-carboxy-5-aminoimidazole + ADP  (cytosol_0)
   Genes: unknown gene

420. menaquinone biosynthesis protein related (rxn04675_c0), EC 2.5.1.64, 4.1.1.71, 4.1.3.-
   Isochorismate + 2-Oxoglutarate + H+ => CO2 + Pyruvate + SHCHC  (cytosol_0)
   Genes: unknown gene

421. trans-hexaprenyltranstransferase (rxn03891_c0), EC 2.5.1.-, 2.5.1.30
   Isopentenyldiphosphate + all-trans-Hexaprenyl diphosphate => all-trans-Heptaprenyl diphosphate + PPi + H+  (cytosol_0)
   Genes: unknown gene

422. rxn12008 (rxn12008_c0), EC 2.5.1.-
   all-trans-Heptaprenyl diphosphate + Isopentenyldiphosphate => PPi + H+ + Farnesylfarnesylgeraniol  (cytosol_0)
   Genes: unknown gene

423. diaminopimelate dehydrogenase (rxn10484_c0)
   NADPH + NH3 + 2 H+ + tetrahydrodipicolinate => NADP + meso-2,6-Diaminopimelate  (cytosol_0)
   Genes: unknown gene

424. Malonyl-CoA:anthranilate N-malonyltransferase (rxn00730_c0), EC 2.3.1.113
   Malonyl-CoA + Anthranilate <=> CoA + N-Malonylanthranilate  (cytosol_0)
   Genes: fig|287.6611.peg.1350

425. Branched chain acyl CoA dehydrogenase (rxn02270_c0), EC 1.3.99.12
   FADH2 + Tiglyl-CoA => FAD + H+ + 2-Methylbutyryl-CoA  (cytosol_0)
   Genes: fig|287.6611.peg.4564

426. (S)-2-methylbutanoyl-CoA:oxygen 2,3-oxidoreductase (rxn02268_c0), EC 1.3.99.2
   O2 + 2 2-Methylbutyryl-CoA => 2 H2O + 2 Tiglyl-CoA  (cytosol_0)
   Genes: fig|287.6611.peg.2576 or fig|287.6611.peg.2817

427. biotin-carboxyl-carrier-protein:carbon-dioxide ligase (ADP-forming) (rxn06672_c0), EC 6.3.4.14
   ATP + H2CO3 + Holo-[carboxylase] <=> ADP + Phosphate + H+ + Carboxybiotin-carboxyl-carrier protein  (cytosol_0)
   Genes: fig|287.6611.peg.694 and fig|287.6611.peg.5348 and unknown gene and fig|287.6611.peg.5347

428. Acetyl-CoA:carbon-dioxide ligase (ADP-forming) (rxn06673_c0), EC 6.4.1.2
   Acetyl-CoA + Carboxybiotin-carboxyl-carrier protein => Malonyl-CoA + Holo-[carboxylase]  (cytosol_0)
   Genes: fig|287.6611.peg.1377 and fig|287.6611.peg.1902

429. Malonyl-CoA:3,4-dichloroaniline N-malonyltransferase (rxn02843_c0), EC 2.3.1.114
   Malonyl-CoA + 3,4-Dichloroaniline <=> CoA + N-(3,4-Dichlorophenyl)-malonamate  (cytosol_0)
   Genes: fig|287.6611.peg.5326

430. b-ketoacyl synthetase (n-C18:1) (rxn10030_c0)
   15 NADPH + 8 Malonyl-CoA + Acetyl-CoA + 22 H+ => 15 NADP + 9 CoA + 8 CO2 + octadecenoate + 7 H2O  (cytosol_0)
   Genes: unknown gene

431. glycogen synthase (ADPGlc) (rxn08615_c0), EC 2.4.1.21
   ADPglucose + glycogen(n-1) <=> ADP + Glycogen  (cytosol_0)
   Genes: fig|287.6611.peg.3022

432. 1 4 alpha glucan branching enzyme (rxn05740_c0)
   Phosphate + Glycogen <=> Glucose-1-phosphate + glycogen(n-1)  (cytosol_0)
   Genes: fig|287.6611.peg.3045